Vitamin B6 metabolism in Roseburia intestinalis M50/1
Subsystem of Path2Models BMID000000142617, a genome-scale metabolic model of Roseburia intestinalis M50/1. It holds 3 reactions and 3 genes.
The model assigns no subsystems; reactions are grouped by the KEGG pathway of their KEGG reaction, so a group may be only a fragment of its pathway. Arrows are two-way because the pipeline did not curate directions.

1. O-Phospho-4-hydroxy-L-threonine phospho-lyase (adding water) (MNXR239_i), EC 4.2.3.1
   H2O + 4-(phosphonooxy)-L-threonine <=> 4-hydroxy-L-threonine + phosphate  (intracellular)
   Genes: ROI_22110
   KEGG R05086

2. O-Phospho-4-hydroxy-L-threonine:2-oxoglutarate aminotransferase (MNXR32039_i), EC 2.6.1.52
   2-oxoglutarate + 4-(phosphonooxy)-L-threonine <=> (R)-3-hydroxy-2-oxo-4-(phosphonatoooxy)butanoate + L-glutamate  (intracellular)
   Genes: ROI_13140
   KEGG R05085

3. Pyridoxal 5-phosphate synthase (MNXR60414_i), EC 4.3.3.6
   H(+) + pyridoxal 5'-phosphate + 3 H2O + L-glutamate + phosphate <=> D-ribulose 5-phosphate(2-) + L-glutamine zwitterion + D-glyceraldehyde 3-phosphate  (intracellular)
   Genes: ROI_06940
   KEGG R07456

Genes: ROI_06940, ROI_22110, ROI_13140